A KEGG organism pathway
Organism: Campylobacter lari RM2100 (Prokaryotes > Bacteria > Campylobacterota > Campylobacter)
Projected from a reference pathway through KEGG orthologs, so not all of it need apply to this organism.

## Reaction sequence 1
Step 1: Pyruvate => (S)-2-Acetolactate. (S)-2-Acetolactate + CO2 <=> 2 Pyruvate (R00226, EC 2.2.1.6). Catalysed by acetolactate synthase I/II/III large subunit: ilvI (CLA_0813); acetolactate synthase I/III small subunit: ilvH (CLA_0812).
Step 2: (S)-2-Acetolactate <=> 3-Hydroxy-3-methyl-2-oxobutanoic acid (R05071, EC 1.1.1.86). Catalysed by ketol-acid reductoisomerase: ilvC (CLA_0948).
Step 3: 3-Hydroxy-3-methyl-2-oxobutanoic acid => (R)-2,3-Dihydroxy-3-methylbutanoate. (R)-2,3-Dihydroxy-3-methylbutanoate + NADP+ <=> 3-Hydroxy-3-methyl-2-oxobutanoic acid + NADPH + H+ (R04440, EC 1.1.1.86). Catalysed by ketol-acid reductoisomerase: ilvC.
Alternative to steps 2-3: (S)-2-Acetolactate => (R)-2,3-Dihydroxy-3-methylbutanoate. (R)-2,3-Dihydroxy-3-methylbutanoate + NADP+ <=> (S)-2-Acetolactate + NADPH + H+ (R04439, EC 1.1.1.86). Catalysed by ketol-acid reductoisomerase: ilvC.
Step 4: (R)-2,3-Dihydroxy-3-methylbutanoate => 3-Methyl-2-oxobutanoic acid. (R)-2,3-Dihydroxy-3-methylbutanoate <=> 3-Methyl-2-oxobutanoic acid + H2O (R04441, EC 4.2.1.9). Catalysed by dihydroxy-acid dehydratase: ilvD (CLA_1540).
Step 5: 3-Methyl-2-oxobutanoic acid <=> L-Valine. L-Valine + 2-Oxoglutarate <=> 3-Methyl-2-oxobutanoic acid + L-Glutamate (R01214, EC 2.6.1.42). Catalysed by branched-chain amino acid aminotransferase: ilvE (CLA_1403).
Step 6: New starting compound: 2-Oxobutanoate => (S)-2-Aceto-2-hydroxybutanoate. Pyruvate + 2-Oxobutanoate <=> (S)-2-Aceto-2-hydroxybutanoate + CO2 (R08648, EC 2.2.1.6). Catalysed by acetolactate synthase I/II/III large subunit: ilvI; acetolactate synthase I/III small subunit: ilvH.
Step 7: (S)-2-Aceto-2-hydroxybutanoate <=> (R)-3-Hydroxy-3-methyl-2-oxopentanoate (R05069, EC 1.1.1.86). Catalysed by ketol-acid reductoisomerase: ilvC.
Step 8: (R)-3-Hydroxy-3-methyl-2-oxopentanoate => (R)-2,3-Dihydroxy-3-methylpentanoate. (R)-2,3-Dihydroxy-3-methylpentanoate + NADP+ <=> (R)-3-Hydroxy-3-methyl-2-oxopentanoate + NADPH + H+ (R05068, EC 1.1.1.86). Catalysed by ketol-acid reductoisomerase: ilvC.
Step 9: (R)-2,3-Dihydroxy-3-methylpentanoate => (S)-3-Methyl-2-oxopentanoic acid. (R)-2,3-Dihydroxy-3-methylpentanoate <=> (S)-3-Methyl-2-oxopentanoic acid + H2O (R05070, EC 4.2.1.9). Catalysed by dihydroxy-acid dehydratase: ilvD.
Step 10: (S)-3-Methyl-2-oxopentanoic acid <=> L-Isoleucine. L-Isoleucine + 2-Oxoglutarate <=> (S)-3-Methyl-2-oxopentanoic acid + L-Glutamate (R02199, EC 2.6.1.42). Catalysed by branched-chain amino acid aminotransferase: ilvE.

## Reaction sequence 2
Step 1: 5-Phospho-alpha-D-ribose 1-diphosphate => 1-(5-Phospho-D-ribosyl)-ATP. 1-(5-Phospho-D-ribosyl)-ATP + Diphosphate <=> ATP + 5-Phospho-alpha-D-ribose 1-diphosphate (R01071, EC 2.4.2.17). Catalysed by ATP phosphoribosyltransferase: hisG(L) (CLA_0097).
Step 2: 1-(5-Phospho-D-ribosyl)-ATP => Phosphoribosyl-AMP. 1-(5-Phospho-D-ribosyl)-ATP + H2O <=> Phosphoribosyl-AMP + Diphosphate (R04035, EC 3.6.1.31). Catalysed by phosphoribosyl-AMP cyclohydrolase / phosphoribosyl-ATP pyrophosphohydrolase: hisIE (CLA_0104).
Step 3: Phosphoribosyl-AMP => 5-(5-Phospho-D-ribosylaminoformimino)-1-(5-phosphoribosyl)-imidazole-4-carboxamide. Phosphoribosyl-AMP + H2O <=> 5-(5-Phospho-D-ribosylaminoformimino)-1-(5-phosphoribosyl)-imidazole-4-carboxamide (R04037, EC 3.5.4.19). Catalysed by phosphoribosyl-AMP cyclohydrolase / phosphoribosyl-ATP pyrophosphohydrolase: hisIE.
Step 4: 5-(5-Phospho-D-ribosylaminoformimino)-1-(5-phosphoribosyl)-imidazole-4-carboxamide <=> N-(5'-Phospho-D-1'-ribulosylformimino)-5-amino-1-(5''-phospho-D-ribosyl)-4-imidazolecarboxamide (R04640, EC 5.3.1.16). Catalysed by phosphoribosylformimino-5-aminoimidazole carboxamide ribotide isomerase: hisA (CLA_0102).
Step 5: N-(5'-Phospho-D-1'-ribulosylformimino)-5-amino-1-(5''-phospho-D-ribosyl)-4-imidazolecarboxamide => D-erythro-1-(Imidazol-4-yl)glycerol 3-phosphate. N-(5'-Phospho-D-1'-ribulosylformimino)-5-amino-1-(5''-phospho-D-ribosyl)-4-imidazolecarboxamide + L-Glutamine <=> D-erythro-1-(Imidazol-4-yl)glycerol 3-phosphate + 1-(5'-Phosphoribosyl)-5-amino-4-imidazolecarboxamide + L-Glutamate (R04558, EC 4.3.2.10). Catalysed by imidazole glycerol-phosphate synthase subunit HisF: hisF (CLA_0103), CLA_1325; imidazole glycerol-phosphate synthase subunit HisH: hisH (CLA_0101), CLA_1326.
Step 6: D-erythro-1-(Imidazol-4-yl)glycerol 3-phosphate => 3-(Imidazol-4-yl)-2-oxopropyl phosphate. D-erythro-1-(Imidazol-4-yl)glycerol 3-phosphate <=> 3-(Imidazol-4-yl)-2-oxopropyl phosphate + H2O (R03457, EC 4.2.1.19). Catalysed by imidazoleglycerol-phosphate dehydratase / histidinol-phosphatase: hisBJ (CLA_0099).
Step 7: 3-(Imidazol-4-yl)-2-oxopropyl phosphate => L-Histidinol phosphate. L-Histidinol phosphate + 2-Oxoglutarate <=> 3-(Imidazol-4-yl)-2-oxopropyl phosphate + L-Glutamate (R03243, EC 2.6.1.9). Catalysed by histidinol-phosphate aminotransferase: hisC (CLA_1358).
Step 8: L-Histidinol phosphate => L-Histidinol. L-Histidinol phosphate + H2O <=> L-Histidinol + Orthophosphate (R03013, EC 3.1.3.15). Catalysed by imidazoleglycerol-phosphate dehydratase / histidinol-phosphatase: hisBJ.
Step 9: L-Histidinol => L-Histidinal. L-Histidinol + NAD+ <=> L-Histidinal + NADH + H+ (R03012, EC 1.1.1.23). Catalysed by histidinol dehydrogenase: hisD (CLA_0098).
Step 10: L-Histidinal => L-Histidine. L-Histidinal + H2O + NAD+ <=> L-Histidine + NADH + H+ (R01163, EC 1.1.1.23). Catalysed by histidinol dehydrogenase: hisD.

## Reaction sequence 3
Step 1: Phosphoenolpyruvate + D-Erythrose 4-phosphate => 2-Dehydro-3-deoxy-D-arabino-heptonate 7-phosphate. Phosphoenolpyruvate + D-Erythrose 4-phosphate + H2O <=> 2-Dehydro-3-deoxy-D-arabino-heptonate 7-phosphate + Orthophosphate (R01826, EC 2.5.1.54). Catalysed by 3-deoxy-7-phosphoheptulonate synthase: aroG (CLA_0990).
Step 2: 2-Dehydro-3-deoxy-D-arabino-heptonate 7-phosphate => 3-Dehydroquinate. 2-Dehydro-3-deoxy-D-arabino-heptonate 7-phosphate <=> 3-Dehydroquinate + Orthophosphate (R03083, EC 4.2.3.4). Catalysed by 3-dehydroquinate synthase: aroB (CLA_0696).
Step 3: 3-Dehydroquinate => 3-Dehydroshikimate. 3-Dehydroquinate <=> 3-Dehydroshikimate + H2O (R03084, EC 4.2.1.10). Catalysed by 3-dehydroquinate dehydratase II: aroD (CLA_0230).
Step 4: 3-Dehydroshikimate => Shikimate. Shikimate + NADP+ <=> 3-Dehydroshikimate + NADPH + H+ (R02413, EC 1.1.1.25). Catalysed by shikimate dehydrogenase: aroE (CLA_0492).
Step 5: Shikimate => Shikimate 3-phosphate. ATP + Shikimate <=> ADP + Shikimate 3-phosphate (R02412, EC 2.7.1.71). Catalysed by shikimate kinase: aroK (CLA_0535).
Step 6: Shikimate 3-phosphate => 5-O-(1-Carboxyvinyl)-3-phosphoshikimate. Phosphoenolpyruvate + Shikimate 3-phosphate <=> Orthophosphate + 5-O-(1-Carboxyvinyl)-3-phosphoshikimate (R03460, EC 2.5.1.19). Catalysed by 3-phosphoshikimate 1-carboxyvinyltransferase: aroA (CLA_1192).
Step 7: 5-O-(1-Carboxyvinyl)-3-phosphoshikimate => Chorismate. 5-O-(1-Carboxyvinyl)-3-phosphoshikimate <=> Chorismate + Orthophosphate (R01714, EC 4.2.3.5). Catalysed by chorismate synthase: aroC (CLA_1492).

## Reaction sequence 4
Step 1: Glycerone phosphate <=> D-Glyceraldehyde 3-phosphate. D-Glyceraldehyde 3-phosphate <=> Glycerone phosphate (R01015, EC 5.3.1.1). Catalysed by triosephosphate isomerase (TIM): tpiA (CLA_0415).
Step 2: D-Glyceraldehyde 3-phosphate <=> 3-Phospho-D-glyceroyl phosphate. D-Glyceraldehyde 3-phosphate + Orthophosphate + NAD+ <=> 3-Phospho-D-glyceroyl phosphate + NADH + H+ (R01061, EC 1.2.1.12). Catalysed by glyceraldehyde 3-phosphate dehydrogenase (phosphorylating): gapA (CLA_0417).
Step 3: 3-Phospho-D-glyceroyl phosphate <=> 3-Phospho-D-glycerate. ATP + 3-Phospho-D-glycerate <=> ADP + 3-Phospho-D-glyceroyl phosphate (R01512, EC 2.7.2.3). Catalysed by phosphoglycerate kinase: pgk (CLA_0416).
Step 4: 3-Phospho-D-glycerate <=> 2-Phospho-D-glycerate. 2-Phospho-D-glycerate <=> 3-Phospho-D-glycerate (R01518, EC 5.4.2.12). Catalysed by 2,3-bisphosphoglycerate-independent phosphoglycerate mutase: pgm (CLA_0268).
Step 5: 2-Phospho-D-glycerate <=> Phosphoenolpyruvate. 2-Phospho-D-glycerate <=> Phosphoenolpyruvate + H2O (R00658, EC 4.2.1.11). Catalysed by enolase 1/2/3: eno (CLA_0152).
Step 6: Phosphoenolpyruvate => Pyruvate. ATP + Pyruvate <=> ADP + Phosphoenolpyruvate (R00200, EC 2.7.1.40). Catalysed by pyruvate kinase: pykF (CLA_0479).

## Reaction sequence 5
Step 1: L-Aspartate => 4-Phospho-L-aspartate. ATP + L-Aspartate <=> ADP + 4-Phospho-L-aspartate (R00480, EC 2.7.2.4). Catalysed by aspartate kinase: lysC (CLA_0669).
Step 2: 4-Phospho-L-aspartate => L-Aspartate 4-semialdehyde. L-Aspartate 4-semialdehyde + Orthophosphate + NADP+ <=> 4-Phospho-L-aspartate + NADPH + H+ (R02291, EC 1.2.1.11). Catalysed by aspartate-semialdehyde dehydrogenase: asd (CLA_0527).
Step 3: L-Aspartate 4-semialdehyde => L-Homoserine. L-Homoserine + NAD+ <=> L-Aspartate 4-semialdehyde + NADH + H+ (R01773, EC 1.1.1.3). Catalysed by homoserine dehydrogenase: hom (CLA_1413). Alternatively: L-Homoserine + NADP+ <=> L-Aspartate 4-semialdehyde + NADPH + H+ (R01775, EC 1.1.1.3). Catalysed by homoserine dehydrogenase: hom.
Step 4: L-Homoserine => O-Phospho-L-homoserine. ATP + L-Homoserine <=> ADP + O-Phospho-L-homoserine (R01771, EC 2.7.1.39). Catalysed by homoserine kinase: thrB (CLA_0220).
Step 5: O-Phospho-L-homoserine => L-Threonine. O-Phospho-L-homoserine + H2O <=> L-Threonine + Orthophosphate (R01466, EC 4.2.3.1). Catalysed by threonine synthase: thrC (CLA_0902).

## Reaction sequence 6
Step 1: D-Fructose 6-phosphate + D-Glyceraldehyde 3-phosphate <=> D-Erythrose 4-phosphate + D-Xylulose 5-phosphate (R01067, EC 2.2.1.1). Catalysed by transketolase: tkt (CLA_0116).
Step 2: D-Erythrose 4-phosphate + D-Fructose 6-phosphate <=> Sedoheptulose 7-phosphate + D-Glyceraldehyde 3-phosphate. Sedoheptulose 7-phosphate + D-Glyceraldehyde 3-phosphate <=> D-Erythrose 4-phosphate + D-Fructose 6-phosphate (R08575, EC 2.2.1.2). Catalysed by transaldolase: tal (CLA_1365).
Step 3: Sedoheptulose 7-phosphate + D-Glyceraldehyde 3-phosphate <=> D-Ribose 5-phosphate + D-Xylulose 5-phosphate (R01641, EC 2.2.1.1). Catalysed by transketolase: tkt.
Step 4: D-Xylulose 5-phosphate <=> D-Ribulose 5-phosphate. D-Ribulose 5-phosphate <=> D-Xylulose 5-phosphate (R01529, EC 5.1.3.1). Catalysed by ribulose-phosphate 3-epimerase: rpe (CLA_1028).
Step 5: D-Ribulose 5-phosphate <=> D-Ribose 5-phosphate. D-Ribose 5-phosphate <=> D-Ribulose 5-phosphate (R01056, EC 5.3.1.6). Catalysed by ribose 5-phosphate isomerase B: rpiB (CLA_0682).

## Reaction sequence 7
Step 1: 3-Phospho-D-glycerate <=> 3-Phosphonooxypyruvate. 3-Phospho-D-glycerate + NAD+ <=> 3-Phosphonooxypyruvate + NADH + H+ (R01513, EC 1.1.1.95). Catalysed by D-3-phosphoglycerate dehydrogenase / 2-oxoglutarate reductase: serA (CLA_1188).
Step 2: 3-Phosphonooxypyruvate <=> O-Phospho-L-serine. O-Phospho-L-serine + 2-Oxoglutarate <=> 3-Phosphonooxypyruvate + L-Glutamate (R04173, EC 2.6.1.52). Catalysed by phosphoserine aminotransferase: serC (CLA_1349).
Step 3: O-Phospho-L-serine => L-Serine. O-Phospho-L-serine + H2O <=> L-Serine + Orthophosphate (R00582, EC 3.1.3.3). Catalysed by phosphoserine phosphatase: serB (CLA_1366).

## Reaction sequence 8
Step 1: L-Serine => O-Acetyl-L-serine. L-Serine + Acetyl-CoA <=> O-Acetyl-L-serine + CoA (R00586, EC 2.3.1.30). Catalysed by serine O-acetyltransferase: cysE (CLA_0747).
Step 2: O-Acetyl-L-serine + Hydrogen sulfide => L-Cysteine. O-Acetyl-L-serine + Hydrogen sulfide <=> L-Cysteine + Acetate (R00897, EC 2.5.1.47). Catalysed by cysteine synthase: cysK (CLA_1224).

## Reaction sequence 9 (genes listed for only part of it)
Step 1: L-Aspartate => 4-Phospho-L-aspartate. Reaction R00480 (lysC), as in step 1 of reaction sequence 5.
Step 2: 4-Phospho-L-aspartate => L-Aspartate 4-semialdehyde. Reaction R02291 (asd), as in step 2 of reaction sequence 5.
Step 3: L-Aspartate 4-semialdehyde => (2S,4S)-4-Hydroxy-2,3,4,5-tetrahydrodipicolinate. L-Aspartate 4-semialdehyde + Pyruvate <=> (2S,4S)-4-Hydroxy-2,3,4,5-tetrahydrodipicolinate + H2O (R10147, EC 4.3.3.7). Catalysed by 4-hydroxy-tetrahydrodipicolinate synthase: dapA (CLA_0626).
Step 4: (2S,4S)-4-Hydroxy-2,3,4,5-tetrahydrodipicolinate => 2,3,4,5-Tetrahydrodipicolinate. 2,3,4,5-Tetrahydrodipicolinate + NAD+ + H2O <=> (2S,4S)-4-Hydroxy-2,3,4,5-tetrahydrodipicolinate + NADH + H+ (R04198, EC 1.17.1.8). Catalysed by 4-hydroxy-tetrahydrodipicolinate reductase: dapB (CLA_1408). Alternatively: 2,3,4,5-Tetrahydrodipicolinate + NADP+ + H2O <=> (2S,4S)-4-Hydroxy-2,3,4,5-tetrahydrodipicolinate + NADPH + H+ (R04199, EC 1.17.1.8). Catalysed by 4-hydroxy-tetrahydrodipicolinate reductase: dapB.
Step 5: 2,3,4,5-Tetrahydrodipicolinate => N-Succinyl-2-L-amino-6-oxoheptanedioate. Succinyl-CoA + 2,3,4,5-Tetrahydrodipicolinate + H2O <=> CoA + N-Succinyl-2-L-amino-6-oxoheptanedioate (R04365, EC 2.3.1.117). Catalysed by 2,3,4,5-tetrahydropyridine-2,6-dicarboxylate N-succinyltransferase: dapD (CLA_0247).
Step 6: N-Succinyl-2-L-amino-6-oxoheptanedioate => N-Succinyl-LL-2,6-diaminoheptanedioate. Reaction R04475. No gene is listed for this step.
Step 7: N-Succinyl-LL-2,6-diaminoheptanedioate => LL-2,6-Diaminoheptanedioate. N-Succinyl-LL-2,6-diaminoheptanedioate + H2O <=> Succinate + LL-2,6-Diaminoheptanedioate (R02734, EC 3.5.1.18). Catalysed by succinyl-diaminopimelate desuccinylase: dapE (CLA_1151).
Step 8: LL-2,6-Diaminoheptanedioate <=> meso-2,6-Diaminoheptanedioate (R02735, EC 5.1.1.7). Catalysed by diaminopimelate epimerase: dapF (CLA_0054).
Step 9: meso-2,6-Diaminoheptanedioate => L-Lysine. meso-2,6-Diaminoheptanedioate <=> L-Lysine + CO2 (R00451, EC 4.1.1.20). Catalysed by diaminopimelate decarboxylase: lysA (CLA_1361).

## Reaction sequence 10
Step 1: Chorismate <=> Prephenate (R01715, EC 5.4.99.5). Catalysed by chorismate mutase / prephenate dehydratase: pheA (CLA_1359).
Step 2: Prephenate => 3-(4-Hydroxyphenyl)pyruvate. Prephenate + NAD+ <=> 3-(4-Hydroxyphenyl)pyruvate + CO2 + NADH + H+ (R01728, EC 1.3.1.12). Catalysed by prephenate dehydrogenase: tyrA (CLA_0216).
Step 3: 3-(4-Hydroxyphenyl)pyruvate => L-Tyrosine. L-Tyrosine + 2-Oxoglutarate <=> 3-(4-Hydroxyphenyl)pyruvate + L-Glutamate (R00734, EC 2.6.1.1, 2.6.1.9). Catalysed by aspartate aminotransferase: aspB (CLA_0583); histidinol-phosphate aminotransferase: hisC.

## Reaction sequence 11 (genes listed for only part of it)
Step 1: Carbamoyl phosphate + L-Ornithine => L-Citrulline. Reaction R01398. No gene is listed for this step.
Step 2: L-Citrulline + L-Aspartate => N-(L-Arginino)succinate. ATP + L-Citrulline + L-Aspartate <=> AMP + Diphosphate + N-(L-Arginino)succinate (R01954, EC 6.3.4.5). Catalysed by argininosuccinate synthase: argG (CLA_0754).
Step 3: N-(L-Arginino)succinate => L-Arginine + Fumarate. N-(L-Arginino)succinate <=> Fumarate + L-Arginine (R01086, EC 4.3.2.1). Catalysed by argininosuccinate lyase: argH (CLA_0275).

## Further reactions
L-Cystathionine => L-Homocysteine. L-Cystathionine + H2O <=> L-Homocysteine + Ammonia + Pyruvate (R01286, EC 4.4.1.13). Catalysed by cysteine-S-conjugate beta-lyase: metC (CLA_0279).
L-Threonine => 2-Oxobutanoate. L-Threonine <=> 2-Oxobutanoate + Ammonia (R00996, EC 4.3.1.19). Catalysed by threonine dehydratase: ilvA (CLA_0965).
L-Methionine => S-Adenosyl-L-methionine. Orthophosphate + Diphosphate + S-Adenosyl-L-methionine <=> ATP + L-Methionine + H2O (R00177, EC 2.5.1.6). Catalysed by S-adenosylmethionine synthetase: metK (CLA_1051).
1-(2-Carboxyphenylamino)-1-deoxy-D-ribulose 5-phosphate => Indoleglycerol phosphate. 1-(2-Carboxyphenylamino)-1-deoxy-D-ribulose 5-phosphate <=> Indoleglycerol phosphate + CO2 + H2O (R03508, EC 4.1.1.48). Catalysed by indole-3-glycerol phosphate synthase: CLA_0926.
Indoleglycerol phosphate => L-Tryptophan. L-Serine + Indoleglycerol phosphate <=> L-Tryptophan + D-Glyceraldehyde 3-phosphate + H2O (R02722, EC 4.2.1.20). Catalysed by tryptophan synthase beta chain: trpB (CLA_1344).
D-Fructose 1,6-bisphosphate <=> D-Glyceraldehyde 3-phosphate. D-Fructose 1,6-bisphosphate <=> Glycerone phosphate + D-Glyceraldehyde 3-phosphate (R01068, EC 4.1.2.13). Catalysed by fructose-bisphosphate aldolase, class II: fbaA (CLA_0913).
(S)-1-Pyrroline-5-carboxylate => L-Proline. L-Proline + NADP+ <=> (S)-1-Pyrroline-5-carboxylate + NADPH + H+ (R01251, EC 1.5.1.2). Catalysed by pyrroline-5-carboxylate reductase: proC (CLA_0958).
Prephenate => Phenylpyruvate. Prephenate <=> Phenylpyruvate + H2O + CO2 (R01373, EC 4.2.1.51). Catalysed by chorismate mutase / prephenate dehydratase: pheA.
Phenylpyruvate => L-Phenylalanine. L-Phenylalanine + 2-Oxoglutarate <=> Phenylpyruvate + L-Glutamate (R00694, EC 2.6.1.1, 2.6.1.9). Catalysed by aspartate aminotransferase: aspB; histidinol-phosphate aminotransferase: hisC.
L-Arogenate => L-Phenylalanine. L-Arogenate <=> L-Phenylalanine + H2O + CO2 (R00691, EC 4.2.1.51). Catalysed by chorismate mutase / prephenate dehydratase: pheA.
D-Ribose 5-phosphate => 5-Phospho-alpha-D-ribose 1-diphosphate. ATP + D-Ribose 5-phosphate <=> AMP + 5-Phospho-alpha-D-ribose 1-diphosphate (R01049, EC 2.7.6.1). Catalysed by ribose-phosphate pyrophosphokinase: prs (CLA_1270).
Pyruvate => Oxaloacetate. ATP + Pyruvate + HCO3- <=> ADP + Orthophosphate + Oxaloacetate (R00344, EC 6.4.1.1). Catalysed by pyruvate carboxylase subunit A: pycA (CLA_0587); pyruvate carboxylase subunit B: pycB (CLA_1197).
3-Methyl-2-oxobutanoic acid => alpha-Isopropylmalate. alpha-Isopropylmalate + CoA <=> Acetyl-CoA + 3-Methyl-2-oxobutanoic acid + H2O (R01213, EC 2.3.3.13). Catalysed by 2-isopropylmalate synthase: CLA_0768.
L-Aspartate <=> Oxaloacetate. L-Aspartate + 2-Oxoglutarate <=> Oxaloacetate + L-Glutamate (R00355, EC 2.6.1.1). Catalysed by aspartate aminotransferase: aspB.
L-Glutamate => L-Glutamine. ATP + L-Glutamate + Ammonia <=> ADP + Orthophosphate + L-Glutamine (R00253, EC 6.3.1.2). Catalysed by glutamine synthetase: glnA (CLA_1007).
Glycine <=> L-Serine. 5,10-Methylenetetrahydrofolate + Glycine + H2O <=> Tetrahydrofolate + L-Serine (R00945, EC 2.1.2.1). Catalysed by glycine hydroxymethyltransferase: glyA (CLA_0489).
L-Serine => Pyruvate. L-Serine <=> Pyruvate + Ammonia (R00220, EC 4.3.1.17, 4.3.1.19). Catalysed by L-serine dehydratase: sdaA (CLA_0085); threonine dehydratase: ilvA.
(S)-1-Pyrroline-5-carboxylate => L-Proline. L-Proline + NAD+ <=> (S)-1-Pyrroline-5-carboxylate + NADH + H+ (R01248, EC 1.5.1.2). Catalysed by pyrroline-5-carboxylate reductase: proC.
O-Phospho-L-serine => L-Cysteine. O-Phospho-L-serine + Hydrogen sulfide <=> L-Cysteine + Orthophosphate (R07274, EC 2.5.1.47). Catalysed by cysteine synthase: cysK.
L-Histidinol => L-Histidine. L-Histidinol + 2 NAD+ + H2O <=> L-Histidine + 2 NADH + 2 H+ (R01158, EC 1.1.1.23). Catalysed by histidinol dehydrogenase: hisD.
L-Leucine <=> 4-Methyl-2-oxopentanoate. L-Leucine + 2-Oxoglutarate <=> 4-Methyl-2-oxopentanoate + L-Glutamate (R01090, EC 2.6.1.42). Catalysed by branched-chain amino acid aminotransferase: ilvE.

Name of this pathway: Biosynthesis of amino acids - Campylobacter lari RM2100
KEGG pathway cla01230
Class: Pathway map

This map presents a modular architecture of the biosynthesis pathways of twenty amino acids, which may be viewed as consisting of the core part and its extensions. The core part is the KEGG module for conversion of three-carbon compounds from glyceraldehyde-3P to pyruvate, together with the pathways around serine and glycine. This KEGG module is the most conserved one in the KEGG MODULE database and is found in almost all the completely sequenced genomes. The extensions are the pathways containing the reaction modules RM001, RM033, RM032, and RM002 for biosynthesis of branched-chain amino acids (left) and basic amino acids (bottom), and the pathways for biosynthesis of histidine and aromatic amino acids (top right). It is interesting to note that the so-called essential amino acids that cannot be synthesized in human and other organisms generally appear in these extensions. Furthermore, the bottom extension of basic amino acids appears to be most divergent containing multiple pathways for lysine biosynthesis and multiple gene sets for arginine biosynthesis.

## Modules complete in this genome
Valine/isoleucine biosynthesis, pyruvate => valine / 2-oxobutanoate => isoleucine (M00019)
Serine biosynthesis, glycerate-3P => serine (M00020)
Cysteine biosynthesis, serine => cysteine (M00021)
Shikimate pathway, phosphoenolpyruvate + erythrose-4P => chorismate (M00022)
Histidine biosynthesis, PRPP => histidine (M00026)
Glycolysis, core module involving three-carbon compounds (M00002)
PRPP biosynthesis, ribose-5P => PRPP (M00005)
Pentose phosphate pathway, non-oxidative phase, fructose-6P => ribose-5P (M00007)
Threonine biosynthesis, aspartate => homoserine => threonine (M00018)
Isoleucine biosynthesis, threonine => 2-oxobutanoate => isoleucine (M00570)
